# Phenylalanine, tyrosine and tryptophan biosynthesis - Pseudomonas sp. TCU-HL1
KEGG pathway pset00400
Organism: Pseudomonas sp. TCU-HL1 (Prokaryotes > Bacteria > other Gammaproteobacteria > Pseudomonas)
Genes are placed on KEGG's reference pathway by orthology. The organism may not use every step.
Class: Metabolism > Amino acid metabolism

[Shikimate pathway, phosphoenolpyruvate + erythrose-4P => chorismate (module M00022, complete in this genome)]
(1) Phosphoenolpyruvate + D-Erythrose 4-phosphate => 2-Dehydro-3-deoxy-D-arabino-heptonate 7-phosphate. Phosphoenolpyruvate + D-Erythrose 4-phosphate + H2O <=> 2-Dehydro-3-deoxy-D-arabino-heptonate 7-phosphate + Orthophosphate (R01826, EC 2.5.1.54). Catalysed by 3-deoxy-7-phosphoheptulonate synthase: THL1_2313, THL1_2361, THL1_749.
(2) 2-Dehydro-3-deoxy-D-arabino-heptonate 7-phosphate => 3-Dehydroquinate. 2-Dehydro-3-deoxy-D-arabino-heptonate 7-phosphate <=> 3-Dehydroquinate + Orthophosphate (R03083, EC 4.2.3.4). Catalysed by 3-dehydroquinate synthase: THL1_5298.
(3) 3-Dehydroquinate <=> 3-Dehydroshikimate. 3-Dehydroquinate <=> 3-Dehydroshikimate + H2O (R03084, EC 4.2.1.10). Catalysed by 3-dehydroquinate dehydratase II: THL1_2539, THL1_5131.
(4) 3-Dehydroshikimate <=> Shikimate. Shikimate + NADP+ <=> 3-Dehydroshikimate + NADPH + H+ (R02413, EC 1.1.1.25). Catalysed by shikimate dehydrogenase: THL1_27.
(5) Shikimate => Shikimate 3-phosphate. ATP + Shikimate <=> ADP + Shikimate 3-phosphate (R02412, EC 2.7.1.71). Catalysed by shikimate kinase: THL1_5299.
(6) Shikimate 3-phosphate <=> 5-O-(1-Carboxyvinyl)-3-phosphoshikimate. Phosphoenolpyruvate + Shikimate 3-phosphate <=> Orthophosphate + 5-O-(1-Carboxyvinyl)-3-phosphoshikimate (R03460, EC 2.5.1.19). Catalysed by cyclohexadieny/prephenate dehydrogenase / 3-phosphoshikimate 1-carboxyvinyltransferase: THL1_3880.
(7) 5-O-(1-Carboxyvinyl)-3-phosphoshikimate => Chorismate. 5-O-(1-Carboxyvinyl)-3-phosphoshikimate <=> Chorismate + Orthophosphate (R01714, EC 4.2.3.5). Catalysed by chorismate synthase: THL1_3694.

[Tryptophan biosynthesis, chorismate => tryptophan (module M00023, complete in this genome)]
(1) Chorismate => Anthranilate. Chorismate + Ammonia <=> Anthranilate + Pyruvate + H2O (R00985, EC 4.1.3.27). Catalysed by anthranilate synthase component I: THL1_534; anthranilate synthase component II: THL1_668. Alternatively: Chorismate + L-Glutamine <=> Anthranilate + Pyruvate + L-Glutamate (R00986, EC 4.1.3.27). Catalysed by anthranilate synthase component I: THL1_534; anthranilate synthase component II: THL1_668.
(2) Anthranilate <=> N-(5-Phospho-D-ribosyl)anthranilate. N-(5-Phospho-D-ribosyl)anthranilate + Diphosphate <=> Anthranilate + 5-Phospho-alpha-D-ribose 1-diphosphate (R01073, EC 2.4.2.18). Catalysed by anthranilate phosphoribosyltransferase: THL1_669.
(3) N-(5-Phospho-D-ribosyl)anthranilate <=> 1-(2-Carboxyphenylamino)-1-deoxy-D-ribulose 5-phosphate (R03509, EC 5.3.1.24). Catalysed by phosphoribosylanthranilate isomerase: THL1_2025.
(4) 1-(2-Carboxyphenylamino)-1-deoxy-D-ribulose 5-phosphate <=> Indoleglycerol phosphate. 1-(2-Carboxyphenylamino)-1-deoxy-D-ribulose 5-phosphate <=> Indoleglycerol phosphate + CO2 + H2O (R03508, EC 4.1.1.48). Catalysed by indole-3-glycerol phosphate synthase: THL1_670.
(5) Indoleglycerol phosphate <=> L-Tryptophan. L-Serine + Indoleglycerol phosphate <=> L-Tryptophan + D-Glyceraldehyde 3-phosphate + H2O (R02722, EC 4.2.1.20). Catalysed by tryptophan synthase alpha chain: THL1_33; tryptophan synthase beta chain: THL1_34.

[Phenylalanine biosynthesis, chorismate => phenylpyruvate => phenylalanine (module M00024, complete in this genome)]
(1) Chorismate <=> Prephenate (R01715, EC 5.4.99.5). Catalysed by chorismate mutase / prephenate dehydratase: THL1_3882.
(2) Prephenate => Phenylpyruvate. Prephenate <=> Phenylpyruvate + H2O + CO2 (R01373, EC 4.2.1.51). Catalysed by chorismate mutase / prephenate dehydratase: THL1_3882.
(3) Phenylpyruvate <=> L-Phenylalanine. L-Phenylalanine + 2-Oxoglutarate <=> Phenylpyruvate + L-Glutamate (R00694, EC 2.6.1.1, 2.6.1.57, 2.6.1.9). Catalysed by aspartate aminotransferase: THL1_1673; histidinol-phosphate aminotransferase: THL1_3881, THL1_1088; aromatic-amino-acid transaminase: THL1_1995.

[Tyrosine biosynthesis, chorismate => arogenate => tyrosine (module M00040, complete in this genome)]
(1) Chorismate <=> Prephenate. Reaction R01715 (THL1_3882), as in step 1 of module M00024.
(2) Prephenate => L-Arogenate. Oxaloacetate + L-Arogenate <=> L-Aspartate + Prephenate (R01731, EC 2.6.1.57). Catalysed by aromatic-amino-acid transaminase: THL1_1995.
(3) L-Arogenate => L-Tyrosine. L-Arogenate + NAD+ <=> L-Tyrosine + CO2 + NADH + H+ (R00732, EC 1.3.1.43). Catalysed by cyclohexadieny/prephenate dehydrogenase / 3-phosphoshikimate 1-carboxyvinyltransferase: THL1_3880.

[Tyrosine biosynthesis, chorismate => HPP => tyrosine (module M00025, partly present)]
(1) Chorismate <=> Prephenate. Reaction R01715 (THL1_3882), as in step 1 of module M00024.
(2) Prephenate <=> 3-(4-Hydroxyphenyl)pyruvate. Prephenate + NAD+ <=> 3-(4-Hydroxyphenyl)pyruvate + CO2 + NADH + H+ (R01728, EC 1.3.1.12). Catalysed by cyclohexadieny/prephenate dehydrogenase / 3-phosphoshikimate 1-carboxyvinyltransferase: THL1_3880.
(3) 3-(4-Hydroxyphenyl)pyruvate <=> L-Tyrosine. L-Tyrosine + 2-Oxoglutarate <=> 3-(4-Hydroxyphenyl)pyruvate + L-Glutamate (R00734, EC 2.6.1.1, 2.6.1.57, 2.6.1.9). Catalysed by aspartate aminotransferase: THL1_1673; histidinol-phosphate aminotransferase: THL1_3881, THL1_1088; aromatic-amino-acid transaminase: THL1_1995.

[Further reactions]
* L-Arogenate => L-Phenylalanine. L-Arogenate <=> L-Phenylalanine + H2O + CO2 (R00691, EC 4.2.1.51). Catalysed by chorismate mutase / prephenate dehydratase: THL1_3882.
* 3-Dehydroshikimate => 3,4-Dihydroxybenzoate. 3-Dehydroshikimate <=> 3,4-Dihydroxybenzoate + H2O (R01627, EC 4.2.1.118). Catalysed by 3-dehydroshikimate dehydratase: THL1_2531.
* Shikimate <=> 3-Dehydroshikimate. Shikimate + NAD+ <=> 3-Dehydroshikimate + NADH + H+ (R06847, EC 1.1.1.24). Catalysed by quinate/shikimate dehydrogenase (NAD+): THL1_2538.
* Indoleglycerol phosphate <=> Indole. Indoleglycerol phosphate <=> Indole + D-Glyceraldehyde 3-phosphate (R02340, EC 4.2.1.20). Catalysed by tryptophan synthase alpha chain: THL1_33; tryptophan synthase beta chain: THL1_34.
* Indole => L-Tryptophan. L-Serine + Indole <=> L-Tryptophan + H2O (R00674, EC 4.2.1.20). Catalysed by tryptophan synthase alpha chain: THL1_33; tryptophan synthase beta chain: THL1_34.
* L-Phenylalanine => L-Tyrosine. Tetrahydrobiopterin + L-Phenylalanine + Oxygen <=> Dihydrobiopterin + L-Tyrosine + H2O (R01795, EC 1.14.16.1). Catalysed by phenylalanine-4-hydroxylase: THL1_1675.
* Quinate <=> 3-Dehydroquinate. Quinate + NAD+ <=> 3-Dehydroquinate + NADH + H+ (R01872, EC 1.1.1.24). Catalysed by quinate/shikimate dehydrogenase (NAD+): THL1_2538.

[Modules complete in this genome]
* Shikimate pathway, phosphoenolpyruvate + erythrose-4P => chorismate (M00022)
* Tryptophan biosynthesis, chorismate => tryptophan (M00023)
* Phenylalanine biosynthesis, chorismate => phenylpyruvate => phenylalanine (M00024)
* Tyrosine biosynthesis, chorismate => arogenate => tyrosine (M00040)
